Pentose and glucuronate interconversions in Rhodomicrobium vannielii (strain ATCC 17100 / ATH 3.1.1 / DSM 162 / LMG 4299)
Subsystem of Path2Models BMID000000140294, a genome-scale metabolic model of Rhodomicrobium vannielii (strain ATCC 17100 / ATH 3.1.1 / DSM 162 / LMG 4299). It holds 4 reactions and 9 genes.
The model assigns no subsystems; reactions are grouped by the KEGG pathway of their KEGG reaction, so a group may be only a fragment of its pathway. Arrows are two-way because the pipeline did not curate directions.

- D-xylulose 5-phosphate(2-) ⇌ D-ribulose 5-phosphate(2-) in the intracellular. D-Ribulose-5-phosphate 3-epimerase (EC 5.1.3.1), encoded by Rvan_0007 or MetaCyc_GHZT_7_MONOMER.
- H(+) + diphosphate(3-) + UDP-D-glucose(2-) ⇌ H(+) + UTP (3-) + alpha-D-glucose 1-phosphate(2-) in the intracellular. UTP:alpha-D-glucose-1-phosphate uridylyltransferase (EC 2.7.7.9), encoded by Rvan_1313 or MetaCyc_GHZT_1330_MONOMER.
- H2O + UDP-D-glucose(2-) + 2 NAD(+) ⇌ 3 H(+) + 2 NADH(2-) + UDP-alpha-D-glucuronate(3-) in the intracellular. UDP-glucose:NAD+ 6-oxidoreductase (EC 1.1.1.22), encoded by Rvan_2278 or MetaCyc_GHZT_436_MONOMER or MetaCyc_GHZT_2315_MONOMER.
- H2O + NADP(+) + 2,5-dioxopentanoate ⇌ 2 H(+) + 2-oxoglutarate + NADPH in the intracellular. 2,5-dioxopentanoate:NADP+ 5-oxidoreductase (EC 1.2.1.-, 1.2.1.26, 1.2.1.3), encoded by Rvan_1827 or Rvan_2307.

Genes: Rvan_0007, MetaCyc_GHZT_7_MONOMER, Rvan_1313, MetaCyc_GHZT_1330_MONOMER, Rvan_2278, MetaCyc_GHZT_436_MONOMER, MetaCyc_GHZT_2315_MONOMER, Rvan_1827, Rvan_2307